One subsystem of Model Exported from COBRA Toolbox (emilpaulitz/PCM), a genome-scale metabolic model of an organism or community that the file does not name: 5926 reactions and 125 genes (part 194 of 225).

5193. photosystem II, EC 1.10.3.9
   2 H2O, water [chloroplast] + 4 H+, proton [chloroplast] + 4 Photon [chloroplast] + 2 Plastoquinone-9 [chloroplast] + 0.00847227 prot_G00024 [chloroplast] + 0.00585607 prot_G00137 [chloroplast] + 0.00852701 prot_G00232 [chloroplast] + 0.0043989 prot_G00284 [chloroplast] + 0.00411388 prot_G00503 [chloroplast] + 0.00354605 prot_G00579 [chloroplast] + 0.0105973 prot_G00800 [chloroplast] + 0.00334461 prot_G00816 [chloroplast] + 0.00747528 prot_G01199 [chloroplast] + 0.0170967 prot_G01639 [chloroplast] + 0.0118793 prot_G01706 [chloroplast] + 0.0033811 prot_G01740 [chloroplast] + 0.014829 prot_G01779 [chloroplast] + 0.0144323 prot_P56761 [chloroplast] + 0.00342562 prot_P56779 [chloroplast] + 0.00150243 prot_P56781 [chloroplast] + 0.0025454 prot_P56782 [chloroplast] + 0.00239724 prot_P56790 [chloroplast] + 0.00163125 prot_P60129 [chloroplast] + 0.00139477 prot_P61839 [chloroplast] + 0.00161446 prot_P62095 [chloroplast] + 0.00152104 prot_P62100 [chloroplast] + 0.00138054 prot_P62109 [chloroplast] + 0.00172321 prot_P62113 [chloroplast] -> O2, oxygen [chloroplast] + 4 H+, proton [thylakoidLumen] + 2 Plastoquinol-9 [chloroplast]
   Genes: ATTanz_1_CG10190 and ATTanz_1_CG10430 and ATTanz_1_CG10930 and ATTanz_1_CG11160 and ATTanz_1_1G15490 and ATTanz_1_1G42390 and ATTanz_1_1G59910 and ATTanz_1_1G70640 and ATTanz_1_2G14190 and ATTanz_1_2G29960 and ATTanz_1_3G30260 and ATTanz_1_3G46540 and ATTanz_1_4G14150 and AtCg00070 and AtCg00080 and AtCg00220 and AtCg00270 and AtCg00300 and AtCg00550 and AtCg00560 and AtCg00570 and AtCg00580 and AtCg00690 and AtCg00700
   KEGG R09503; MetaNetX MNXR112923

5194. photosystem II, EC 1.10.3.9
   2 H2O, water [chloroplast] + 4 H+, proton [chloroplast] + 4 Photon [chloroplast] + 2 Plastoquinone-9 [chloroplast] + 0.00847227 prot_G00024 [chloroplast] + 0.00585607 prot_G00137 [chloroplast] + 0.00852701 prot_G00232 [chloroplast] + 0.0043989 prot_G00284 [chloroplast] + 0.00411388 prot_G00503 [chloroplast] + 0.00354605 prot_G00579 [chloroplast] + 0.0105973 prot_G00800 [chloroplast] + 0.00334461 prot_G00816 [chloroplast] + 0.00747528 prot_G01199 [chloroplast] + 0.0162694 prot_G01576 [chloroplast] + 0.0118793 prot_G01706 [chloroplast] + 0.0033811 prot_G01765 [chloroplast] + 0.014829 prot_G01779 [chloroplast] + 0.0144323 prot_P56761 [chloroplast] + 0.00342562 prot_P56779 [chloroplast] + 0.00150243 prot_P56781 [chloroplast] + 0.0025454 prot_P56782 [chloroplast] + 0.00239724 prot_P56790 [chloroplast] + 0.00163125 prot_P60129 [chloroplast] + 0.00139477 prot_P61839 [chloroplast] + 0.00161446 prot_P62095 [chloroplast] + 0.00152104 prot_P62100 [chloroplast] + 0.00138054 prot_P62109 [chloroplast] + 0.00172321 prot_P62113 [chloroplast] -> O2, oxygen [chloroplast] + 4 H+, proton [thylakoidLumen] + 2 Plastoquinol-9 [chloroplast]
   Genes: ATTanz_1_CG10190 and ATTanz_1_CG10430 and ATTanz_1_CG10730 and ATTanz_1_CG11360 and ATTanz_1_1G15490 and ATTanz_1_1G42390 and ATTanz_1_1G59910 and ATTanz_1_1G70640 and ATTanz_1_2G14190 and ATTanz_1_2G29960 and ATTanz_1_3G30260 and ATTanz_1_3G46540 and ATTanz_1_4G14150 and AtCg00070 and AtCg00080 and AtCg00220 and AtCg00270 and AtCg00300 and AtCg00550 and AtCg00560 and AtCg00570 and AtCg00580 and AtCg00690 and AtCg00700
   KEGG R09503; MetaNetX MNXR112923

5195. photosystem II, EC 1.10.3.9
   2 H2O, water [chloroplast] + 4 H+, proton [chloroplast] + 4 Photon [chloroplast] + 2 Plastoquinone-9 [chloroplast] + 0.00847227 prot_G00024 [chloroplast] + 0.00585607 prot_G00137 [chloroplast] + 0.00852701 prot_G00232 [chloroplast] + 0.0043989 prot_G00284 [chloroplast] + 0.00411388 prot_G00503 [chloroplast] + 0.00354605 prot_G00579 [chloroplast] + 0.0105973 prot_G00800 [chloroplast] + 0.00334461 prot_G00816 [chloroplast] + 0.00747528 prot_G01199 [chloroplast] + 0.0033811 prot_G01568 [chloroplast] + 0.0118793 prot_G01589 [chloroplast] + 0.0170967 prot_G01601 [chloroplast] + 0.014829 prot_G01779 [chloroplast] + 0.0144323 prot_P56761 [chloroplast] + 0.00342562 prot_P56779 [chloroplast] + 0.00150243 prot_P56781 [chloroplast] + 0.0025454 prot_P56782 [chloroplast] + 0.00239724 prot_P56790 [chloroplast] + 0.00163125 prot_P60129 [chloroplast] + 0.00139477 prot_P61839 [chloroplast] + 0.00161446 prot_P62095 [chloroplast] + 0.00152104 prot_P62100 [chloroplast] + 0.00138054 prot_P62109 [chloroplast] + 0.00172321 prot_P62113 [chloroplast] -> O2, oxygen [chloroplast] + 4 H+, proton [thylakoidLumen] + 2 Plastoquinol-9 [chloroplast]
   Genes: ATTanz_1_CG10300 and ATTanz_1_CG10430 and ATTanz_1_CG10940 and ATTanz_1_CG11030 and ATTanz_1_1G15490 and ATTanz_1_1G42390 and ATTanz_1_1G59910 and ATTanz_1_1G70640 and ATTanz_1_2G14190 and ATTanz_1_2G29960 and ATTanz_1_3G30260 and ATTanz_1_3G46540 and ATTanz_1_4G14150 and AtCg00070 and AtCg00080 and AtCg00220 and AtCg00270 and AtCg00300 and AtCg00550 and AtCg00560 and AtCg00570 and AtCg00580 and AtCg00690 and AtCg00700
   KEGG R09503; MetaNetX MNXR112923

5196. photosystem II, EC 1.10.3.9
   2 H2O, water [chloroplast] + 4 H+, proton [chloroplast] + 4 Photon [chloroplast] + 2 Plastoquinone-9 [chloroplast] + 0.00847227 prot_G00024 [chloroplast] + 0.00585607 prot_G00137 [chloroplast] + 0.00852701 prot_G00232 [chloroplast] + 0.0043989 prot_G00284 [chloroplast] + 0.00411388 prot_G00503 [chloroplast] + 0.00354605 prot_G00579 [chloroplast] + 0.0105973 prot_G00800 [chloroplast] + 0.00334461 prot_G00816 [chloroplast] + 0.00747528 prot_G01199 [chloroplast] + 0.0118793 prot_G01589 [chloroplast] + 0.0033811 prot_G01636 [chloroplast] + 0.0170967 prot_G01639 [chloroplast] + 0.014829 prot_G01779 [chloroplast] + 0.0144323 prot_P56761 [chloroplast] + 0.00342562 prot_P56779 [chloroplast] + 0.00150243 prot_P56781 [chloroplast] + 0.0025454 prot_P56782 [chloroplast] + 0.00239724 prot_P56790 [chloroplast] + 0.00163125 prot_P60129 [chloroplast] + 0.00139477 prot_P61839 [chloroplast] + 0.00161446 prot_P62095 [chloroplast] + 0.00152104 prot_P62100 [chloroplast] + 0.00138054 prot_P62109 [chloroplast] + 0.00172321 prot_P62113 [chloroplast] -> O2, oxygen [chloroplast] + 4 H+, proton [thylakoidLumen] + 2 Plastoquinol-9 [chloroplast]
   Genes: ATTanz_1_CG10300 and ATTanz_1_CG10430 and ATTanz_1_CG10930 and ATTanz_1_CG11040 and ATTanz_1_1G15490 and ATTanz_1_1G42390 and ATTanz_1_1G59910 and ATTanz_1_1G70640 and ATTanz_1_2G14190 and ATTanz_1_2G29960 and ATTanz_1_3G30260 and ATTanz_1_3G46540 and ATTanz_1_4G14150 and AtCg00070 and AtCg00080 and AtCg00220 and AtCg00270 and AtCg00300 and AtCg00550 and AtCg00560 and AtCg00570 and AtCg00580 and AtCg00690 and AtCg00700
   KEGG R09503; MetaNetX MNXR112923

5197. photosystem II, EC 1.10.3.9
   2 H2O, water [chloroplast] + 4 H+, proton [chloroplast] + 4 Photon [chloroplast] + 2 Plastoquinone-9 [chloroplast] + 0.00847227 prot_G00024 [chloroplast] + 0.00585607 prot_G00137 [chloroplast] + 0.00852701 prot_G00232 [chloroplast] + 0.0043989 prot_G00284 [chloroplast] + 0.00411388 prot_G00503 [chloroplast] + 0.00354605 prot_G00579 [chloroplast] + 0.0105973 prot_G00800 [chloroplast] + 0.00334461 prot_G00816 [chloroplast] + 0.00747528 prot_G01199 [chloroplast] + 0.0033811 prot_G01568 [chloroplast] + 0.0170967 prot_G01601 [chloroplast] + 0.0266649 prot_G01698 [chloroplast] + 0.0118793 prot_G01706 [chloroplast] + 0.0144323 prot_P56761 [chloroplast] + 0.00342562 prot_P56779 [chloroplast] + 0.00150243 prot_P56781 [chloroplast] + 0.0025454 prot_P56782 [chloroplast] + 0.00239724 prot_P56790 [chloroplast] + 0.00163125 prot_P60129 [chloroplast] + 0.00139477 prot_P61839 [chloroplast] + 0.00161446 prot_P62095 [chloroplast] + 0.00152104 prot_P62100 [chloroplast] + 0.00138054 prot_P62109 [chloroplast] + 0.00172321 prot_P62113 [chloroplast] -> O2, oxygen [chloroplast] + 4 H+, proton [thylakoidLumen] + 2 Plastoquinol-9 [chloroplast]
   Genes: ATTanz_1_CG10190 and ATTanz_1_CG10540 and ATTanz_1_CG10940 and ATTanz_1_CG11030 and ATTanz_1_1G15490 and ATTanz_1_1G42390 and ATTanz_1_1G59910 and ATTanz_1_1G70640 and ATTanz_1_2G14190 and ATTanz_1_2G29960 and ATTanz_1_3G30260 and ATTanz_1_3G46540 and ATTanz_1_4G14150 and AtCg00070 and AtCg00080 and AtCg00220 and AtCg00270 and AtCg00300 and AtCg00550 and AtCg00560 and AtCg00570 and AtCg00580 and AtCg00690 and AtCg00700
   KEGG R09503; MetaNetX MNXR112923

5198. photosystem II, EC 1.10.3.9
   2 H2O, water [chloroplast] + 4 H+, proton [chloroplast] + 4 Photon [chloroplast] + 2 Plastoquinone-9 [chloroplast] + 0.00847227 prot_G00024 [chloroplast] + 0.00585607 prot_G00137 [chloroplast] + 0.00852701 prot_G00232 [chloroplast] + 0.0043989 prot_G00284 [chloroplast] + 0.00411388 prot_G00503 [chloroplast] + 0.00354605 prot_G00579 [chloroplast] + 0.0105973 prot_G00800 [chloroplast] + 0.00334461 prot_G00816 [chloroplast] + 0.00747528 prot_G01199 [chloroplast] + 0.0033811 prot_G01636 [chloroplast] + 0.0170967 prot_G01639 [chloroplast] + 0.0266649 prot_G01698 [chloroplast] + 0.0118793 prot_G01706 [chloroplast] + 0.0144323 prot_P56761 [chloroplast] + 0.00342562 prot_P56779 [chloroplast] + 0.00150243 prot_P56781 [chloroplast] + 0.0025454 prot_P56782 [chloroplast] + 0.00239724 prot_P56790 [chloroplast] + 0.00163125 prot_P60129 [chloroplast] + 0.00139477 prot_P61839 [chloroplast] + 0.00161446 prot_P62095 [chloroplast] + 0.00152104 prot_P62100 [chloroplast] + 0.00138054 prot_P62109 [chloroplast] + 0.00172321 prot_P62113 [chloroplast] -> O2, oxygen [chloroplast] + 4 H+, proton [thylakoidLumen] + 2 Plastoquinol-9 [chloroplast]
   Genes: ATTanz_1_CG10190 and ATTanz_1_CG10540 and ATTanz_1_CG10930 and ATTanz_1_CG11040 and ATTanz_1_1G15490 and ATTanz_1_1G42390 and ATTanz_1_1G59910 and ATTanz_1_1G70640 and ATTanz_1_2G14190 and ATTanz_1_2G29960 and ATTanz_1_3G30260 and ATTanz_1_3G46540 and ATTanz_1_4G14150 and AtCg00070 and AtCg00080 and AtCg00220 and AtCg00270 and AtCg00300 and AtCg00550 and AtCg00560 and AtCg00570 and AtCg00580 and AtCg00690 and AtCg00700
   KEGG R09503; MetaNetX MNXR112923

5199. photosystem II, EC 1.10.3.9
   2 H2O, water [chloroplast] + 4 H+, proton [chloroplast] + 4 Photon [chloroplast] + 2 Plastoquinone-9 [chloroplast] + 0.00847227 prot_G00024 [chloroplast] + 0.00585607 prot_G00137 [chloroplast] + 0.00852701 prot_G00232 [chloroplast] + 0.0043989 prot_G00284 [chloroplast] + 0.00411388 prot_G00503 [chloroplast] + 0.00354605 prot_G00579 [chloroplast] + 0.0105973 prot_G00800 [chloroplast] + 0.00334461 prot_G00816 [chloroplast] + 0.00747528 prot_G01199 [chloroplast] + 0.0033811 prot_G01568 [chloroplast] + 0.0118793 prot_G01575 [chloroplast] + 0.0266649 prot_G01619 [chloroplast] + 0.0170967 prot_G01717 [chloroplast] + 0.0144323 prot_P56761 [chloroplast] + 0.00342562 prot_P56779 [chloroplast] + 0.00150243 prot_P56781 [chloroplast] + 0.0025454 prot_P56782 [chloroplast] + 0.00239724 prot_P56790 [chloroplast] + 0.00163125 prot_P60129 [chloroplast] + 0.00139477 prot_P61839 [chloroplast] + 0.00161446 prot_P62095 [chloroplast] + 0.00152104 prot_P62100 [chloroplast] + 0.00138054 prot_P62109 [chloroplast] + 0.00172321 prot_P62113 [chloroplast] -> O2, oxygen [chloroplast] + 4 H+, proton [thylakoidLumen] + 2 Plastoquinol-9 [chloroplast]
   Genes: ATTanz_1_CG10110 and ATTanz_1_CG10500 and ATTanz_1_CG10940 and ATTanz_1_CG11150 and ATTanz_1_1G15490 and ATTanz_1_1G42390 and ATTanz_1_1G59910 and ATTanz_1_1G70640 and ATTanz_1_2G14190 and ATTanz_1_2G29960 and ATTanz_1_3G30260 and ATTanz_1_3G46540 and ATTanz_1_4G14150 and AtCg00070 and AtCg00080 and AtCg00220 and AtCg00270 and AtCg00300 and AtCg00550 and AtCg00560 and AtCg00570 and AtCg00580 and AtCg00690 and AtCg00700
   KEGG R09503; MetaNetX MNXR112923

5200. photosystem II, EC 1.10.3.9
   2 H2O, water [chloroplast] + 4 H+, proton [chloroplast] + 4 Photon [chloroplast] + 2 Plastoquinone-9 [chloroplast] + 0.00847227 prot_G00024 [chloroplast] + 0.00585607 prot_G00137 [chloroplast] + 0.00852701 prot_G00232 [chloroplast] + 0.0043989 prot_G00284 [chloroplast] + 0.00411388 prot_G00503 [chloroplast] + 0.00354605 prot_G00579 [chloroplast] + 0.0105973 prot_G00800 [chloroplast] + 0.00334461 prot_G00816 [chloroplast] + 0.00747528 prot_G01199 [chloroplast] + 0.0118793 prot_G01575 [chloroplast] + 0.0266649 prot_G01619 [chloroplast] + 0.0170967 prot_G01639 [chloroplast] + 0.0033811 prot_G01740 [chloroplast] + 0.0144323 prot_P56761 [chloroplast] + 0.00342562 prot_P56779 [chloroplast] + 0.00150243 prot_P56781 [chloroplast] + 0.0025454 prot_P56782 [chloroplast] + 0.00239724 prot_P56790 [chloroplast] + 0.00163125 prot_P60129 [chloroplast] + 0.00139477 prot_P61839 [chloroplast] + 0.00161446 prot_P62095 [chloroplast] + 0.00152104 prot_P62100 [chloroplast] + 0.00138054 prot_P62109 [chloroplast] + 0.00172321 prot_P62113 [chloroplast] -> O2, oxygen [chloroplast] + 4 H+, proton [thylakoidLumen] + 2 Plastoquinol-9 [chloroplast]
   Genes: ATTanz_1_CG10110 and ATTanz_1_CG10500 and ATTanz_1_CG10930 and ATTanz_1_CG11160 and ATTanz_1_1G15490 and ATTanz_1_1G42390 and ATTanz_1_1G59910 and ATTanz_1_1G70640 and ATTanz_1_2G14190 and ATTanz_1_2G29960 and ATTanz_1_3G30260 and ATTanz_1_3G46540 and ATTanz_1_4G14150 and AtCg00070 and AtCg00080 and AtCg00220 and AtCg00270 and AtCg00300 and AtCg00550 and AtCg00560 and AtCg00570 and AtCg00580 and AtCg00690 and AtCg00700
   KEGG R09503; MetaNetX MNXR112923

5201. photosystem II, EC 1.10.3.9
   2 H2O, water [chloroplast] + 4 H+, proton [chloroplast] + 4 Photon [chloroplast] + 2 Plastoquinone-9 [chloroplast] + 0.00847227 prot_G00024 [chloroplast] + 0.00585607 prot_G00137 [chloroplast] + 0.00852701 prot_G00232 [chloroplast] + 0.0043989 prot_G00284 [chloroplast] + 0.00411388 prot_G00503 [chloroplast] + 0.00354605 prot_G00579 [chloroplast] + 0.00334461 prot_G00816 [chloroplast] + 0.00721216 prot_G01079 [chloroplast] + 0.0106338 prot_G01365 [chloroplast] + 0.0170967 prot_G01673 [chloroplast] + 0.0118793 prot_G01706 [chloroplast] + 0.0033811 prot_G01722 [chloroplast] + 0.014829 prot_G01779 [chloroplast] + 0.0144323 prot_P56761 [chloroplast] + 0.00342562 prot_P56779 [chloroplast] + 0.00150243 prot_P56781 [chloroplast] + 0.0025454 prot_P56782 [chloroplast] + 0.00239724 prot_P56790 [chloroplast] + 0.00163125 prot_P60129 [chloroplast] + 0.00139477 prot_P61839 [chloroplast] + 0.00161446 prot_P62095 [chloroplast] + 0.00152104 prot_P62100 [chloroplast] + 0.00138054 prot_P62109 [chloroplast] + 0.00172321 prot_P62113 [chloroplast] -> O2, oxygen [chloroplast] + 4 H+, proton [thylakoidLumen] + 2 Plastoquinol-9 [chloroplast]
   Genes: ATTanz_1_CG10190 and ATTanz_1_CG10430 and ATTanz_1_CG11250 and ATTanz_1_CG11460 and ATTanz_1_1G15490 and ATTanz_1_1G42390 and ATTanz_1_1G59910 and ATTanz_1_1G70640 and ATTanz_1_2G14190 and ATTanz_1_2G29960 and ATTanz_1_3G30260 and ATTanz_1_4G28350 and ATTanz_1_5G66040 and AtCg00070 and AtCg00080 and AtCg00220 and AtCg00270 and AtCg00300 and AtCg00550 and AtCg00560 and AtCg00570 and AtCg00580 and AtCg00690 and AtCg00700
   KEGG R09503; MetaNetX MNXR112923

5202. photosystem II, EC 1.10.3.9
   2 H2O, water [chloroplast] + 4 H+, proton [chloroplast] + 4 Photon [chloroplast] + 2 Plastoquinone-9 [chloroplast] + 0.00847227 prot_G00024 [chloroplast] + 0.00585607 prot_G00137 [chloroplast] + 0.00852701 prot_G00232 [chloroplast] + 0.0043989 prot_G00284 [chloroplast] + 0.00411388 prot_G00503 [chloroplast] + 0.00354605 prot_G00579 [chloroplast] + 0.0105973 prot_G00800 [chloroplast] + 0.00334461 prot_G00816 [chloroplast] + 0.00747528 prot_G01199 [chloroplast] + 0.0118793 prot_G01575 [chloroplast] + 0.0162694 prot_G01576 [chloroplast] + 0.0266649 prot_G01619 [chloroplast] + 0.0033811 prot_G01765 [chloroplast] + 0.0144323 prot_P56761 [chloroplast] + 0.00342562 prot_P56779 [chloroplast] + 0.00150243 prot_P56781 [chloroplast] + 0.0025454 prot_P56782 [chloroplast] + 0.00239724 prot_P56790 [chloroplast] + 0.00163125 prot_P60129 [chloroplast] + 0.00139477 prot_P61839 [chloroplast] + 0.00161446 prot_P62095 [chloroplast] + 0.00152104 prot_P62100 [chloroplast] + 0.00138054 prot_P62109 [chloroplast] + 0.00172321 prot_P62113 [chloroplast] -> O2, oxygen [chloroplast] + 4 H+, proton [thylakoidLumen] + 2 Plastoquinol-9 [chloroplast]
   Genes: ATTanz_1_CG10110 and ATTanz_1_CG10500 and ATTanz_1_CG10730 and ATTanz_1_CG11360 and ATTanz_1_1G15490 and ATTanz_1_1G42390 and ATTanz_1_1G59910 and ATTanz_1_1G70640 and ATTanz_1_2G14190 and ATTanz_1_2G29960 and ATTanz_1_3G30260 and ATTanz_1_3G46540 and ATTanz_1_4G14150 and AtCg00070 and AtCg00080 and AtCg00220 and AtCg00270 and AtCg00300 and AtCg00550 and AtCg00560 and AtCg00570 and AtCg00580 and AtCg00690 and AtCg00700
   KEGG R09503; MetaNetX MNXR112923

5203. photosystem II, EC 1.10.3.9
   2 H2O, water [chloroplast] + 4 H+, proton [chloroplast] + 4 Photon [chloroplast] + 2 Plastoquinone-9 [chloroplast] + 0.00847227 prot_G00024 [chloroplast] + 0.00585607 prot_G00137 [chloroplast] + 0.00852701 prot_G00232 [chloroplast] + 0.0043989 prot_G00284 [chloroplast] + 0.00411388 prot_G00503 [chloroplast] + 0.00354605 prot_G00579 [chloroplast] + 0.0105973 prot_G00800 [chloroplast] + 0.00334461 prot_G00816 [chloroplast] + 0.00747528 prot_G01199 [chloroplast] + 0.0170967 prot_G01601 [chloroplast] + 0.0033811 prot_G01636 [chloroplast] + 0.0266649 prot_G01696 [chloroplast] + 0.0118793 prot_G01726 [chloroplast] + 0.0144323 prot_P56761 [chloroplast] + 0.00342562 prot_P56779 [chloroplast] + 0.00150243 prot_P56781 [chloroplast] + 0.0025454 prot_P56782 [chloroplast] + 0.00239724 prot_P56790 [chloroplast] + 0.00163125 prot_P60129 [chloroplast] + 0.00139477 prot_P61839 [chloroplast] + 0.00161446 prot_P62095 [chloroplast] + 0.00152104 prot_P62100 [chloroplast] + 0.00138054 prot_P62109 [chloroplast] + 0.00172321 prot_P62113 [chloroplast] -> O2, oxygen [chloroplast] + 4 H+, proton [thylakoidLumen] + 2 Plastoquinol-9 [chloroplast]
   Genes: ATTanz_1_CG10040 and ATTanz_1_CG10590 and ATTanz_1_CG11030 and ATTanz_1_CG11040 and ATTanz_1_1G15490 and ATTanz_1_1G42390 and ATTanz_1_1G59910 and ATTanz_1_1G70640 and ATTanz_1_2G14190 and ATTanz_1_2G29960 and ATTanz_1_3G30260 and ATTanz_1_3G46540 and ATTanz_1_4G14150 and AtCg00070 and AtCg00080 and AtCg00220 and AtCg00270 and AtCg00300 and AtCg00550 and AtCg00560 and AtCg00570 and AtCg00580 and AtCg00690 and AtCg00700
   KEGG R09503; MetaNetX MNXR112923

5204. photosystem II, EC 1.10.3.9
   2 H2O, water [chloroplast] + 4 H+, proton [chloroplast] + 4 Photon [chloroplast] + 2 Plastoquinone-9 [chloroplast] + 0.00847227 prot_G00024 [chloroplast] + 0.00585607 prot_G00137 [chloroplast] + 0.00852701 prot_G00232 [chloroplast] + 0.0043989 prot_G00284 [chloroplast] + 0.00411388 prot_G00503 [chloroplast] + 0.00354605 prot_G00579 [chloroplast] + 0.0105973 prot_G00800 [chloroplast] + 0.00334461 prot_G00816 [chloroplast] + 0.00747528 prot_G01199 [chloroplast] + 0.0162694 prot_G01576 [chloroplast] + 0.0118793 prot_G01589 [chloroplast] + 0.0266649 prot_G01619 [chloroplast] + 0.0033811 prot_G01740 [chloroplast] + 0.0144323 prot_P56761 [chloroplast] + 0.00342562 prot_P56779 [chloroplast] + 0.00150243 prot_P56781 [chloroplast] + 0.0025454 prot_P56782 [chloroplast] + 0.00239724 prot_P56790 [chloroplast] + 0.00163125 prot_P60129 [chloroplast] + 0.00139477 prot_P61839 [chloroplast] + 0.00161446 prot_P62095 [chloroplast] + 0.00152104 prot_P62100 [chloroplast] + 0.00138054 prot_P62109 [chloroplast] + 0.00172321 prot_P62113 [chloroplast] -> O2, oxygen [chloroplast] + 4 H+, proton [thylakoidLumen] + 2 Plastoquinol-9 [chloroplast]
   Genes: ATTanz_1_CG10300 and ATTanz_1_CG10500 and ATTanz_1_CG10730 and ATTanz_1_CG11160 and ATTanz_1_1G15490 and ATTanz_1_1G42390 and ATTanz_1_1G59910 and ATTanz_1_1G70640 and ATTanz_1_2G14190 and ATTanz_1_2G29960 and ATTanz_1_3G30260 and ATTanz_1_3G46540 and ATTanz_1_4G14150 and AtCg00070 and AtCg00080 and AtCg00220 and AtCg00270 and AtCg00300 and AtCg00550 and AtCg00560 and AtCg00570 and AtCg00580 and AtCg00690 and AtCg00700
   KEGG R09503; MetaNetX MNXR112923

5205. photosystem II, EC 1.10.3.9
   2 H2O, water [chloroplast] + 4 H+, proton [chloroplast] + 4 Photon [chloroplast] + 2 Plastoquinone-9 [chloroplast] + 0.00847227 prot_G00024 [chloroplast] + 0.00585607 prot_G00137 [chloroplast] + 0.00852701 prot_G00232 [chloroplast] + 0.0043989 prot_G00284 [chloroplast] + 0.00411388 prot_G00503 [chloroplast] + 0.00354605 prot_G00579 [chloroplast] + 0.0105973 prot_G00800 [chloroplast] + 0.00334461 prot_G00816 [chloroplast] + 0.00747528 prot_G01199 [chloroplast] + 0.0170967 prot_G01601 [chloroplast] + 0.0033811 prot_G01636 [chloroplast] + 0.0118793 prot_G01706 [chloroplast] + 0.014829 prot_G01779 [chloroplast] + 0.0144323 prot_P56761 [chloroplast] + 0.00342562 prot_P56779 [chloroplast] + 0.00150243 prot_P56781 [chloroplast] + 0.0025454 prot_P56782 [chloroplast] + 0.00239724 prot_P56790 [chloroplast] + 0.00163125 prot_P60129 [chloroplast] + 0.00139477 prot_P61839 [chloroplast] + 0.00161446 prot_P62095 [chloroplast] + 0.00152104 prot_P62100 [chloroplast] + 0.00138054 prot_P62109 [chloroplast] + 0.00172321 prot_P62113 [chloroplast] -> O2, oxygen [chloroplast] + 4 H+, proton [thylakoidLumen] + 2 Plastoquinol-9 [chloroplast]
   Genes: ATTanz_1_CG10190 and ATTanz_1_CG10430 and ATTanz_1_CG11030 and ATTanz_1_CG11040 and ATTanz_1_1G15490 and ATTanz_1_1G42390 and ATTanz_1_1G59910 and ATTanz_1_1G70640 and ATTanz_1_2G14190 and ATTanz_1_2G29960 and ATTanz_1_3G30260 and ATTanz_1_3G46540 and ATTanz_1_4G14150 and AtCg00070 and AtCg00080 and AtCg00220 and AtCg00270 and AtCg00300 and AtCg00550 and AtCg00560 and AtCg00570 and AtCg00580 and AtCg00690 and AtCg00700
   KEGG R09503; MetaNetX MNXR112923

5206. photosystem II, EC 1.10.3.9
   2 H2O, water [chloroplast] + 4 H+, proton [chloroplast] + 4 Photon [chloroplast] + 2 Plastoquinone-9 [chloroplast] + 0.00847227 prot_G00024 [chloroplast] + 0.00585607 prot_G00137 [chloroplast] + 0.00852701 prot_G00232 [chloroplast] + 0.0043989 prot_G00284 [chloroplast] + 0.00411388 prot_G00503 [chloroplast] + 0.00354605 prot_G00579 [chloroplast] + 0.0105973 prot_G00800 [chloroplast] + 0.00334461 prot_G00816 [chloroplast] + 0.00747528 prot_G01199 [chloroplast] + 0.0118793 prot_G01575 [chloroplast] + 0.0162694 prot_G01576 [chloroplast] + 0.0033811 prot_G01664 [chloroplast] + 0.0266649 prot_G01696 [chloroplast] + 0.0144323 prot_P56761 [chloroplast] + 0.00342562 prot_P56779 [chloroplast] + 0.00150243 prot_P56781 [chloroplast] + 0.0025454 prot_P56782 [chloroplast] + 0.00239724 prot_P56790 [chloroplast] + 0.00163125 prot_P60129 [chloroplast] + 0.00139477 prot_P61839 [chloroplast] + 0.00161446 prot_P62095 [chloroplast] + 0.00152104 prot_P62100 [chloroplast] + 0.00138054 prot_P62109 [chloroplast] + 0.00172321 prot_P62113 [chloroplast] -> O2, oxygen [chloroplast] + 4 H+, proton [thylakoidLumen] + 2 Plastoquinol-9 [chloroplast]
   Genes: ATTanz_1_CG10110 and ATTanz_1_CG10590 and ATTanz_1_CG10730 and ATTanz_1_CG11260 and ATTanz_1_1G15490 and ATTanz_1_1G42390 and ATTanz_1_1G59910 and ATTanz_1_1G70640 and ATTanz_1_2G14190 and ATTanz_1_2G29960 and ATTanz_1_3G30260 and ATTanz_1_3G46540 and ATTanz_1_4G14150 and AtCg00070 and AtCg00080 and AtCg00220 and AtCg00270 and AtCg00300 and AtCg00550 and AtCg00560 and AtCg00570 and AtCg00580 and AtCg00690 and AtCg00700
   KEGG R09503; MetaNetX MNXR112923

5207. photosystem II, EC 1.10.3.9
   2 H2O, water [chloroplast] + 4 H+, proton [chloroplast] + 4 Photon [chloroplast] + 2 Plastoquinone-9 [chloroplast] + 0.00847227 prot_G00024 [chloroplast] + 0.00585607 prot_G00137 [chloroplast] + 0.00852701 prot_G00232 [chloroplast] + 0.0043989 prot_G00284 [chloroplast] + 0.00411388 prot_G00503 [chloroplast] + 0.00354605 prot_G00579 [chloroplast] + 0.0105973 prot_G00800 [chloroplast] + 0.00334461 prot_G00816 [chloroplast] + 0.00747528 prot_G01199 [chloroplast] + 0.0162694 prot_G01576 [chloroplast] + 0.0106965 prot_G01588 [chloroplast] + 0.0033811 prot_G01740 [chloroplast] + 0.014829 prot_G01779 [chloroplast] + 0.0144323 prot_P56761 [chloroplast] + 0.00342562 prot_P56779 [chloroplast] + 0.00150243 prot_P56781 [chloroplast] + 0.0025454 prot_P56782 [chloroplast] + 0.00239724 prot_P56790 [chloroplast] + 0.00163125 prot_P60129 [chloroplast] + 0.00139477 prot_P61839 [chloroplast] + 0.00161446 prot_P62095 [chloroplast] + 0.00152104 prot_P62100 [chloroplast] + 0.00138054 prot_P62109 [chloroplast] + 0.00172321 prot_P62113 [chloroplast] -> O2, oxygen [chloroplast] + 4 H+, proton [thylakoidLumen] + 2 Plastoquinol-9 [chloroplast]
   Genes: ATTanz_1_CG10360 and ATTanz_1_CG10430 and ATTanz_1_CG10730 and ATTanz_1_CG11160 and ATTanz_1_1G15490 and ATTanz_1_1G42390 and ATTanz_1_1G59910 and ATTanz_1_1G70640 and ATTanz_1_2G14190 and ATTanz_1_2G29960 and ATTanz_1_3G30260 and ATTanz_1_3G46540 and ATTanz_1_4G14150 and AtCg00070 and AtCg00080 and AtCg00220 and AtCg00270 and AtCg00300 and AtCg00550 and AtCg00560 and AtCg00570 and AtCg00580 and AtCg00690 and AtCg00700
   KEGG R09503; MetaNetX MNXR112923

5208. photosystem II, EC 1.10.3.9
   2 H2O, water [chloroplast] + 4 H+, proton [chloroplast] + 4 Photon [chloroplast] + 2 Plastoquinone-9 [chloroplast] + 0.00847227 prot_G00024 [chloroplast] + 0.00585607 prot_G00137 [chloroplast] + 0.00852701 prot_G00232 [chloroplast] + 0.0043989 prot_G00284 [chloroplast] + 0.00411388 prot_G00503 [chloroplast] + 0.00354605 prot_G00579 [chloroplast] + 0.0105973 prot_G00800 [chloroplast] + 0.00334461 prot_G00816 [chloroplast] + 0.00747528 prot_G01199 [chloroplast] + 0.0162694 prot_G01576 [chloroplast] + 0.0266649 prot_G01619 [chloroplast] + 0.0033811 prot_G01664 [chloroplast] + 0.0118793 prot_G01706 [chloroplast] + 0.0144323 prot_P56761 [chloroplast] + 0.00342562 prot_P56779 [chloroplast] + 0.00150243 prot_P56781 [chloroplast] + 0.0025454 prot_P56782 [chloroplast] + 0.00239724 prot_P56790 [chloroplast] + 0.00163125 prot_P60129 [chloroplast] + 0.00139477 prot_P61839 [chloroplast] + 0.00161446 prot_P62095 [chloroplast] + 0.00152104 prot_P62100 [chloroplast] + 0.00138054 prot_P62109 [chloroplast] + 0.00172321 prot_P62113 [chloroplast] -> O2, oxygen [chloroplast] + 4 H+, proton [thylakoidLumen] + 2 Plastoquinol-9 [chloroplast]
   Genes: ATTanz_1_CG10190 and ATTanz_1_CG10500 and ATTanz_1_CG10730 and ATTanz_1_CG11260 and ATTanz_1_1G15490 and ATTanz_1_1G42390 and ATTanz_1_1G59910 and ATTanz_1_1G70640 and ATTanz_1_2G14190 and ATTanz_1_2G29960 and ATTanz_1_3G30260 and ATTanz_1_3G46540 and ATTanz_1_4G14150 and AtCg00070 and AtCg00080 and AtCg00220 and AtCg00270 and AtCg00300 and AtCg00550 and AtCg00560 and AtCg00570 and AtCg00580 and AtCg00690 and AtCg00700
   KEGG R09503; MetaNetX MNXR112923

5209. photosystem II, EC 1.10.3.9
   2 H2O, water [chloroplast] + 4 H+, proton [chloroplast] + 4 Photon [chloroplast] + 2 Plastoquinone-9 [chloroplast] + 0.00847227 prot_G00024 [chloroplast] + 0.00585607 prot_G00137 [chloroplast] + 0.00852701 prot_G00232 [chloroplast] + 0.0043989 prot_G00284 [chloroplast] + 0.00411388 prot_G00503 [chloroplast] + 0.00354605 prot_G00579 [chloroplast] + 0.0105973 prot_G00800 [chloroplast] + 0.00334461 prot_G00816 [chloroplast] + 0.00747528 prot_G01199 [chloroplast] + 0.0118793 prot_G01575 [chloroplast] + 0.0170967 prot_G01601 [chloroplast] + 0.0266649 prot_G01619 [chloroplast] + 0.0033811 prot_G01636 [chloroplast] + 0.0144323 prot_P56761 [chloroplast] + 0.00342562 prot_P56779 [chloroplast] + 0.00150243 prot_P56781 [chloroplast] + 0.0025454 prot_P56782 [chloroplast] + 0.00239724 prot_P56790 [chloroplast] + 0.00163125 prot_P60129 [chloroplast] + 0.00139477 prot_P61839 [chloroplast] + 0.00161446 prot_P62095 [chloroplast] + 0.00152104 prot_P62100 [chloroplast] + 0.00138054 prot_P62109 [chloroplast] + 0.00172321 prot_P62113 [chloroplast] -> O2, oxygen [chloroplast] + 4 H+, proton [thylakoidLumen] + 2 Plastoquinol-9 [chloroplast]
   Genes: ATTanz_1_CG10110 and ATTanz_1_CG10500 and ATTanz_1_CG11030 and ATTanz_1_CG11040 and ATTanz_1_1G15490 and ATTanz_1_1G42390 and ATTanz_1_1G59910 and ATTanz_1_1G70640 and ATTanz_1_2G14190 and ATTanz_1_2G29960 and ATTanz_1_3G30260 and ATTanz_1_3G46540 and ATTanz_1_4G14150 and AtCg00070 and AtCg00080 and AtCg00220 and AtCg00270 and AtCg00300 and AtCg00550 and AtCg00560 and AtCg00570 and AtCg00580 and AtCg00690 and AtCg00700
   KEGG R09503; MetaNetX MNXR112923

5210. photosystem II, EC 1.10.3.9
   2 H2O, water [chloroplast] + 4 H+, proton [chloroplast] + 4 Photon [chloroplast] + 2 Plastoquinone-9 [chloroplast] + 0.00847227 prot_G00024 [chloroplast] + 0.00585607 prot_G00137 [chloroplast] + 0.00852701 prot_G00232 [chloroplast] + 0.0043989 prot_G00284 [chloroplast] + 0.00411388 prot_G00503 [chloroplast] + 0.00354605 prot_G00579 [chloroplast] + 0.0105973 prot_G00800 [chloroplast] + 0.00334461 prot_G00816 [chloroplast] + 0.00747528 prot_G01199 [chloroplast] + 0.0162694 prot_G01576 [chloroplast] + 0.0106965 prot_G01588 [chloroplast] + 0.0033811 prot_G01636 [chloroplast] + 0.0266649 prot_G01698 [chloroplast] + 0.0144323 prot_P56761 [chloroplast] + 0.00342562 prot_P56779 [chloroplast] + 0.00150243 prot_P56781 [chloroplast] + 0.0025454 prot_P56782 [chloroplast] + 0.00239724 prot_P56790 [chloroplast] + 0.00163125 prot_P60129 [chloroplast] + 0.00139477 prot_P61839 [chloroplast] + 0.00161446 prot_P62095 [chloroplast] + 0.00152104 prot_P62100 [chloroplast] + 0.00138054 prot_P62109 [chloroplast] + 0.00172321 prot_P62113 [chloroplast] -> O2, oxygen [chloroplast] + 4 H+, proton [thylakoidLumen] + 2 Plastoquinol-9 [chloroplast]
   Genes: ATTanz_1_CG10360 and ATTanz_1_CG10540 and ATTanz_1_CG10730 and ATTanz_1_CG11040 and ATTanz_1_1G15490 and ATTanz_1_1G42390 and ATTanz_1_1G59910 and ATTanz_1_1G70640 and ATTanz_1_2G14190 and ATTanz_1_2G29960 and ATTanz_1_3G30260 and ATTanz_1_3G46540 and ATTanz_1_4G14150 and AtCg00070 and AtCg00080 and AtCg00220 and AtCg00270 and AtCg00300 and AtCg00550 and AtCg00560 and AtCg00570 and AtCg00580 and AtCg00690 and AtCg00700
   KEGG R09503; MetaNetX MNXR112923

5211. photosystem II, EC 1.10.3.9
   2 H2O, water [chloroplast] + 4 H+, proton [chloroplast] + 4 Photon [chloroplast] + 2 Plastoquinone-9 [chloroplast] + 0.00847227 prot_G00024 [chloroplast] + 0.00585607 prot_G00137 [chloroplast] + 0.00852701 prot_G00232 [chloroplast] + 0.0043989 prot_G00284 [chloroplast] + 0.00411388 prot_G00503 [chloroplast] + 0.00354605 prot_G00579 [chloroplast] + 0.0105973 prot_G00800 [chloroplast] + 0.00334461 prot_G00816 [chloroplast] + 0.00747528 prot_G01199 [chloroplast] + 0.0033811 prot_G01568 [chloroplast] + 0.0118793 prot_G01589 [chloroplast] + 0.0266649 prot_G01619 [chloroplast] + 0.0170967 prot_G01639 [chloroplast] + 0.0144323 prot_P56761 [chloroplast] + 0.00342562 prot_P56779 [chloroplast] + 0.00150243 prot_P56781 [chloroplast] + 0.0025454 prot_P56782 [chloroplast] + 0.00239724 prot_P56790 [chloroplast] + 0.00163125 prot_P60129 [chloroplast] + 0.00139477 prot_P61839 [chloroplast] + 0.00161446 prot_P62095 [chloroplast] + 0.00152104 prot_P62100 [chloroplast] + 0.00138054 prot_P62109 [chloroplast] + 0.00172321 prot_P62113 [chloroplast] -> O2, oxygen [chloroplast] + 4 H+, proton [thylakoidLumen] + 2 Plastoquinol-9 [chloroplast]
   Genes: ATTanz_1_CG10300 and ATTanz_1_CG10500 and ATTanz_1_CG10930 and ATTanz_1_CG10940 and ATTanz_1_1G15490 and ATTanz_1_1G42390 and ATTanz_1_1G59910 and ATTanz_1_1G70640 and ATTanz_1_2G14190 and ATTanz_1_2G29960 and ATTanz_1_3G30260 and ATTanz_1_3G46540 and ATTanz_1_4G14150 and AtCg00070 and AtCg00080 and AtCg00220 and AtCg00270 and AtCg00300 and AtCg00550 and AtCg00560 and AtCg00570 and AtCg00580 and AtCg00690 and AtCg00700
   KEGG R09503; MetaNetX MNXR112923

5212. photosystem II, EC 1.10.3.9
   2 H2O, water [chloroplast] + 4 H+, proton [chloroplast] + 4 Photon [chloroplast] + 2 Plastoquinone-9 [chloroplast] + 0.00847227 prot_G00024 [chloroplast] + 0.00585607 prot_G00137 [chloroplast] + 0.00852701 prot_G00232 [chloroplast] + 0.0043989 prot_G00284 [chloroplast] + 0.00411388 prot_G00503 [chloroplast] + 0.00354605 prot_G00579 [chloroplast] + 0.00334461 prot_G00816 [chloroplast] + 0.00721216 prot_G01079 [chloroplast] + 0.0106338 prot_G01365 [chloroplast] + 0.0118793 prot_G01575 [chloroplast] + 0.0266649 prot_G01619 [chloroplast] + 0.0033811 prot_G01684 [chloroplast] + 0.0170967 prot_G01717 [chloroplast] + 0.0144323 prot_P56761 [chloroplast] + 0.00342562 prot_P56779 [chloroplast] + 0.00150243 prot_P56781 [chloroplast] + 0.0025454 prot_P56782 [chloroplast] + 0.00239724 prot_P56790 [chloroplast] + 0.00163125 prot_P60129 [chloroplast] + 0.00139477 prot_P61839 [chloroplast] + 0.00161446 prot_P62095 [chloroplast] + 0.00152104 prot_P62100 [chloroplast] + 0.00138054 prot_P62109 [chloroplast] + 0.00172321 prot_P62113 [chloroplast] -> O2, oxygen [chloroplast] + 4 H+, proton [thylakoidLumen] + 2 Plastoquinol-9 [chloroplast]
   Genes: ATTanz_1_CG10110 and ATTanz_1_CG10500 and ATTanz_1_CG11150 and ATTanz_1_CG11570 and ATTanz_1_1G15490 and ATTanz_1_1G42390 and ATTanz_1_1G59910 and ATTanz_1_1G70640 and ATTanz_1_2G14190 and ATTanz_1_2G29960 and ATTanz_1_3G30260 and ATTanz_1_4G28350 and ATTanz_1_5G66040 and AtCg00070 and AtCg00080 and AtCg00220 and AtCg00270 and AtCg00300 and AtCg00550 and AtCg00560 and AtCg00570 and AtCg00580 and AtCg00690 and AtCg00700
   KEGG R09503; MetaNetX MNXR112923

5213. photosystem II, EC 1.10.3.9
   2 H2O, water [chloroplast] + 4 H+, proton [chloroplast] + 4 Photon [chloroplast] + 2 Plastoquinone-9 [chloroplast] + 0.00847227 prot_G00024 [chloroplast] + 0.00585607 prot_G00137 [chloroplast] + 0.00852701 prot_G00232 [chloroplast] + 0.0043989 prot_G00284 [chloroplast] + 0.00411388 prot_G00503 [chloroplast] + 0.00354605 prot_G00579 [chloroplast] + 0.0105973 prot_G00800 [chloroplast] + 0.00334461 prot_G00816 [chloroplast] + 0.00747528 prot_G01199 [chloroplast] + 0.0162694 prot_G01576 [chloroplast] + 0.0266649 prot_G01696 [chloroplast] + 0.0118793 prot_G01706 [chloroplast] + 0.0033811 prot_G01740 [chloroplast] + 0.0144323 prot_P56761 [chloroplast] + 0.00342562 prot_P56779 [chloroplast] + 0.00150243 prot_P56781 [chloroplast] + 0.0025454 prot_P56782 [chloroplast] + 0.00239724 prot_P56790 [chloroplast] + 0.00163125 prot_P60129 [chloroplast] + 0.00139477 prot_P61839 [chloroplast] + 0.00161446 prot_P62095 [chloroplast] + 0.00152104 prot_P62100 [chloroplast] + 0.00138054 prot_P62109 [chloroplast] + 0.00172321 prot_P62113 [chloroplast] -> O2, oxygen [chloroplast] + 4 H+, proton [thylakoidLumen] + 2 Plastoquinol-9 [chloroplast]
   Genes: ATTanz_1_CG10190 and ATTanz_1_CG10590 and ATTanz_1_CG10730 and ATTanz_1_CG11160 and ATTanz_1_1G15490 and ATTanz_1_1G42390 and ATTanz_1_1G59910 and ATTanz_1_1G70640 and ATTanz_1_2G14190 and ATTanz_1_2G29960 and ATTanz_1_3G30260 and ATTanz_1_3G46540 and ATTanz_1_4G14150 and AtCg00070 and AtCg00080 and AtCg00220 and AtCg00270 and AtCg00300 and AtCg00550 and AtCg00560 and AtCg00570 and AtCg00580 and AtCg00690 and AtCg00700
   KEGG R09503; MetaNetX MNXR112923

5214. photosystem II, EC 1.10.3.9
   2 H2O, water [chloroplast] + 4 H+, proton [chloroplast] + 4 Photon [chloroplast] + 2 Plastoquinone-9 [chloroplast] + 0.00847227 prot_G00024 [chloroplast] + 0.00585607 prot_G00137 [chloroplast] + 0.00852701 prot_G00232 [chloroplast] + 0.0043989 prot_G00284 [chloroplast] + 0.00411388 prot_G00503 [chloroplast] + 0.00354605 prot_G00579 [chloroplast] + 0.0105973 prot_G00800 [chloroplast] + 0.00334461 prot_G00816 [chloroplast] + 0.00747528 prot_G01199 [chloroplast] + 0.0033811 prot_G01568 [chloroplast] + 0.0118793 prot_G01575 [chloroplast] + 0.0170967 prot_G01601 [chloroplast] + 0.0266649 prot_G01696 [chloroplast] + 0.0144323 prot_P56761 [chloroplast] + 0.00342562 prot_P56779 [chloroplast] + 0.00150243 prot_P56781 [chloroplast] + 0.0025454 prot_P56782 [chloroplast] + 0.00239724 prot_P56790 [chloroplast] + 0.00163125 prot_P60129 [chloroplast] + 0.00139477 prot_P61839 [chloroplast] + 0.00161446 prot_P62095 [chloroplast] + 0.00152104 prot_P62100 [chloroplast] + 0.00138054 prot_P62109 [chloroplast] + 0.00172321 prot_P62113 [chloroplast] -> O2, oxygen [chloroplast] + 4 H+, proton [thylakoidLumen] + 2 Plastoquinol-9 [chloroplast]
   Genes: ATTanz_1_CG10110 and ATTanz_1_CG10590 and ATTanz_1_CG10940 and ATTanz_1_CG11030 and ATTanz_1_1G15490 and ATTanz_1_1G42390 and ATTanz_1_1G59910 and ATTanz_1_1G70640 and ATTanz_1_2G14190 and ATTanz_1_2G29960 and ATTanz_1_3G30260 and ATTanz_1_3G46540 and ATTanz_1_4G14150 and AtCg00070 and AtCg00080 and AtCg00220 and AtCg00270 and AtCg00300 and AtCg00550 and AtCg00560 and AtCg00570 and AtCg00580 and AtCg00690 and AtCg00700
   KEGG R09503; MetaNetX MNXR112923

5215. photosystem II, EC 1.10.3.9
   2 H2O, water [chloroplast] + 4 H+, proton [chloroplast] + 4 Photon [chloroplast] + 2 Plastoquinone-9 [chloroplast] + 0.00847227 prot_G00024 [chloroplast] + 0.00585607 prot_G00137 [chloroplast] + 0.00852701 prot_G00232 [chloroplast] + 0.0043989 prot_G00284 [chloroplast] + 0.00411388 prot_G00503 [chloroplast] + 0.00354605 prot_G00579 [chloroplast] + 0.0105973 prot_G00800 [chloroplast] + 0.00334461 prot_G00816 [chloroplast] + 0.00747528 prot_G01199 [chloroplast] + 0.0118793 prot_G01575 [chloroplast] + 0.0033811 prot_G01636 [chloroplast] + 0.0170967 prot_G01639 [chloroplast] + 0.0266649 prot_G01696 [chloroplast] + 0.0144323 prot_P56761 [chloroplast] + 0.00342562 prot_P56779 [chloroplast] + 0.00150243 prot_P56781 [chloroplast] + 0.0025454 prot_P56782 [chloroplast] + 0.00239724 prot_P56790 [chloroplast] + 0.00163125 prot_P60129 [chloroplast] + 0.00139477 prot_P61839 [chloroplast] + 0.00161446 prot_P62095 [chloroplast] + 0.00152104 prot_P62100 [chloroplast] + 0.00138054 prot_P62109 [chloroplast] + 0.00172321 prot_P62113 [chloroplast] -> O2, oxygen [chloroplast] + 4 H+, proton [thylakoidLumen] + 2 Plastoquinol-9 [chloroplast]
   Genes: ATTanz_1_CG10110 and ATTanz_1_CG10590 and ATTanz_1_CG10930 and ATTanz_1_CG11040 and ATTanz_1_1G15490 and ATTanz_1_1G42390 and ATTanz_1_1G59910 and ATTanz_1_1G70640 and ATTanz_1_2G14190 and ATTanz_1_2G29960 and ATTanz_1_3G30260 and ATTanz_1_3G46540 and ATTanz_1_4G14150 and AtCg00070 and AtCg00080 and AtCg00220 and AtCg00270 and AtCg00300 and AtCg00550 and AtCg00560 and AtCg00570 and AtCg00580 and AtCg00690 and AtCg00700
   KEGG R09503; MetaNetX MNXR112923

Subsystem: Lightreactions